Arginine and proline metabolism in Bacillus subtilis subsp spizizenii str W23
Subsystem of AGORA2 Bacillus subtilis subsp spizizenii str W23, a genome-scale metabolic model of Bacillus subtilis subsp spizizenii str W23, version 2.01. It holds 31 reactions and 31 genes.

- 5-Deoxyadenosine + H2O => 5-deoxyribose + Adenine in the cytosol. 5-deoxyadenosine nuclosidase, no gene assigned.
- N(2)-acetyl-L-ornithine + 2-Oxoglutarate <=> 2-acetamido-5-oxopentanoate + L-glutamate in the cytosol. acetylornithine transaminase (EC 2.6.1.11), encoded by 655816.3.1153_7.peg.
- ATP + L-glutamate => ADP + L-Glutamate 5-phosphate in the cytosol. glutamate 5-kinase (EC 2.7.2.11), encoded by 655816.3.1366.peg or 655816.3.1998.peg.
- L-Glutamate 5-phosphate + H+ + NADPH <=> L-Glutamate 5-semialdehyde + NADP+ + phosphate in the cytosol. Glutamate-5-semialdehyde dehydrogenase, reversible (EC 1.2.1.41), encoded by 655816.3.1367.peg.
- N(2)-acetyl-L-ornithine + L-glutamate <=> N-acetyl-L-glutamate(2-) + Ornithine in the cytosol. ornithine transacetylase (EC 2.3.1.35), encoded by 655816.3.2149_17.peg.
- N-acetyl-L-glutamate(2-) + ATP => N-acetyl-L-gamma-glutamyl phosphate(3-) + ADP in the cytosol. acetylglutamate kinase (EC 2.7.2.8), encoded by 655816.3.1154_19_1.peg.
- 2-Oxoglutarate + Ornithine => L-Glutamate 5-semialdehyde + L-glutamate in the cytosol. ornithine transaminase (EC 2.6.1.13), encoded by BSUW23_RS20350.
- S-Adenosyl-L-methionine + H+ => S-Adenosylmethioninamine + CO2 in the cytosol. Adenosylmethionine Decarboxylase (EC 4.1.1.50), encoded by BSUW23_RS14265.
- Allophanate + H2O + 3 H+ => 2 CO2 + 2 Ammonium in the cytosol. allophanate hydrolase (EC 3.5.1.54), encoded by (BSUW23_RS02290 or BSUW23_RS02285) and BSUW23_RS02285.
- 4-Guanidinobutanamide + H2O => 4-Guanidinobutanoate + Ammonium in the cytosol. amidase (EC 3.5.1.4), encoded by BSUW23_RS07240.
- H2O + 2-Phenylacetamide => Ammonium + phenylacetate in the cytosol. amidase (EC 3.5.1.4), encoded by BSUW23_RS07240.
- Acetamide + H2O => Acetate + Ammonium in the cytosol. amidase (EC 3.5.1.4), encoded by BSUW23_RS07240.
- Acrylamide + H2O => acrylate + Ammonium in the cytosol. amidase (EC 3.5.1.4), encoded by BSUW23_RS07240.
- L-arginine + H+ => agmatinium(2+) + CO2 in the cytosol. arginine decarboxylase (EC 4.1.1.19), encoded by BSUW23_RS07800.
- agmatinium(2+) + H2O => Putrescine + Urea in the cytosol. agmatinase (EC 3.5.3.11), encoded by BSUW23_RS18800.
- Putrescine + Pyruvate <=> 4-Aminobutanal + L-alanine in the cytosol. putrescine:pyruvate aminotransferase, no gene assigned.
- H2O + 2 H+ + Urea => CO2 + 2 Ammonium in the cytosol. urease (EC 3.5.1.5), encoded by BSUW23_RS18340 and BSUW23_RS18350 and BSUW23_RS18345.
- 2-Oxoglutarate + erythro-4-hydroxy-L-glutamate(1-) => 4-hydroxy-2-oxoglutarate(2-) + L-glutamate in the cytosol. L-Erythro-4-Hydroxyglutamate:2-Oxoglutarate Aminotransferase (EC 2.6.1.1), encoded by BSUW23_RS11160 or BSUW23_RS02940.
- 4-hydroxy-2-oxoglutarate(2-) <=> glyoxylate + Pyruvate in the cytosol. 2-dehydro-3-deoxy-phosphogluconate aldolase (EC 4.1.2.14), encoded by BSUW23_RS11020 and BSUW23_RS11020.
- 5-Methylthioadenosine + H2O => 5-Methylthio-D-ribose + Adenine in the cytosol. methylthioadenosine nucleosidase (EC 3.2.2.16), encoded by (BSUW23_RS02885 or BSUW23_RS13350) and (BSUW23_RS02885 or BSUW23_RS13350).
- 5-Methylthio-D-ribose + ATP => 5-Methylthio-5-deoxy-D-ribose 1-phosphate + ADP + H+ in the cytosol. 5-methylthioribose kinase (EC 2.7.1.100), encoded by BSUW23_RS07235.
- 5-Methylthio-5-deoxy-D-ribose 1-phosphate <=> 5-Methylthio-5-deoxy-D-ribulose 1-phosphate in the cytosol. 5-Methylthioribose-1-Phosphate Isomerase (EC 5.3.1.23), encoded by BSUW23_RS07230.
- 5-Methylthio-5-deoxy-D-ribulose 1-phosphate => 2,3-diketo-5-methylthio-1-phosphopentane + H2O in the cytosol. 5-Methylthio-5-Deoxy-D-Ribulose 1-Phosphate Dehydratase (EC 4.2.1.109), encoded by BSUW23_RS07260.
- L-arginine + H+ + NADPH + O2 => H2O + NADP+ + N-(omega)-Hydroxyarginine in the cytosol. Nitric Oxide Synthase (Intermediate Forming) (EC 1.14.13.39), encoded by BSUW23_RS04075.
- NADPH + 2 N-(omega)-Hydroxyarginine + 2 O2 => 2 L-citrulline + 2 H2O + H+ + NADP+ + 2 Nitric oxide in the cytosol. N-(omega)-Hydroxyarginine,NADPH:oxygen oxidoreductase (nitric-oxide-forming) (EC 1.14.13.165), encoded by BSUW23_RS04075.
- NADP+ + L-proline <=> 1-Pyrroline-5-carboxylate + 2 H+ + NADPH in the cytosol. L-ProlineNADP+ 5-oxidoreductase (EC 1.5.1.2), encoded by BSUW23_RS06885 or (BSUW23_RS10050 or BSUW23_RS11925) or BSUW23_RS12875.
- NAD+ + L-proline => 1-Pyrroline-5-carboxylate + 2 H+ + NADH in the cytosol. L-ProlineNAD+ 5-Oxidoreductase (EC 1.5.1.2, 1.5.99.8), encoded by BSUW23_RS06885 or (BSUW23_RS11925 or BSUW23_RS10050).
- FAD + L-proline => 1-Pyrroline-5-carboxylate + FADH2 + H+ in the cytosol. Proline Dehydrogenase (EC 1.5.-.-, 1.5.99.8), encoded by BSUW23_RS01800 or BSUW23_RS16350.
- L-1-Pyrroline-3-hydroxy-5-carboxylate + 2 H+ + NADH <=> trans-4-hydroxy-L-proline + NAD+ in the cytosol. L-hydroxyproline oxidase (NAD), reversible (EC 1.5.1.2, 1.5.1.12), encoded by BSUW23_RS06885.
- L-1-Pyrroline-3-hydroxy-5-carboxylate + 2 H+ + NADPH <=> trans-4-hydroxy-L-proline + NADP+ in the cytosol. L-hydroxyproline oxidase (NADP), reversible (EC 1.5.1.2, 1.5.1.12), encoded by BSUW23_RS06885.
- trans-4-hydroxy-L-proline + FAD => L-1-Pyrroline-3-hydroxy-5-carboxylate + FADH2 + H+ in the cytosol. Proline dehydrogenase (trans-4-Hydroxy-L-proline), irreversible, encoded by BSUW23_RS16350 or BSUW23_RS01800.

Genes: 655816.3.1154_19_1.peg, 655816.3.1153_7.peg, BSUW23_RS14265, BSUW23_RS18800, BSUW23_RS02290, BSUW23_RS02285, BSUW23_RS07240, BSUW23_RS07800, BSUW23_RS11020, BSUW23_RS11160, BSUW23_RS02940, 655816.3.1367.peg, 655816.3.1366.peg, 655816.3.1998.peg, BSUW23_RS06885, BSUW23_RS07260, BSUW23_RS02885, BSUW23_RS13350, BSUW23_RS07230, BSUW23_RS07235, BSUW23_RS04075, BSUW23_RS20350, 655816.3.2149_17.peg, BSUW23_RS10050, BSUW23_RS11925, BSUW23_RS12875, BSUW23_RS01800, BSUW23_RS16350, BSUW23_RS18340, BSUW23_RS18350, BSUW23_RS18345